# Biosynthesis of secondary metabolites - Paenibacillus tritici (part 1 of 3)
KEGG pathway ptri01110
Organism: Paenibacillus tritici (Prokaryotes > Bacteria > Bacilli > Paenibacillus)
Projected from a reference pathway through KEGG orthologs, so not all of it need apply to this organism.
Class: Pathway map

Valine/isoleucine biosynthesis, pyruvate => valine / 2-oxobutanoate => isoleucine (module M00019, complete in this genome)
1. Pyruvate <=> (S)-2-Acetolactate. (S)-2-Acetolactate + CO2 <=> 2 Pyruvate (R00226, EC 2.2.1.6). Catalysed by acetolactate synthase I/II/III large subunit: ilvB (KDC22_06555), ilvB (KDC22_07590), KDC22_21085, KDC22_30065; acetolactate synthase I/III small subunit: ilvN (KDC22_06560).
2. (S)-2-Acetolactate <=> 3-Hydroxy-3-methyl-2-oxobutanoic acid (R05071, EC 1.1.1.86). Catalysed by ketol-acid reductoisomerase: ilvC (KDC22_06565).
3. 3-Hydroxy-3-methyl-2-oxobutanoic acid <=> (R)-2,3-Dihydroxy-3-methylbutanoate. (R)-2,3-Dihydroxy-3-methylbutanoate + NADP+ <=> 3-Hydroxy-3-methyl-2-oxobutanoic acid + NADPH + H+ (R04440, EC 1.1.1.86). Catalysed by ketol-acid reductoisomerase: ilvC.
* Alternative to steps 2-3: (S)-2-Acetolactate => (R)-2,3-Dihydroxy-3-methylbutanoate. (R)-2,3-Dihydroxy-3-methylbutanoate + NADP+ <=> (S)-2-Acetolactate + NADPH + H+ (R04439, EC 1.1.1.86). Catalysed by ketol-acid reductoisomerase: ilvC.
4. (R)-2,3-Dihydroxy-3-methylbutanoate <=> 3-Methyl-2-oxobutanoic acid. (R)-2,3-Dihydroxy-3-methylbutanoate <=> 3-Methyl-2-oxobutanoic acid + H2O (R04441, EC 4.2.1.9). Catalysed by dihydroxy-acid dehydratase: ilvD (KDC22_08500).
5. 3-Methyl-2-oxobutanoic acid <=> L-Valine. L-Valine + 2-Oxoglutarate <=> 3-Methyl-2-oxobutanoic acid + L-Glutamate (R01214, EC 2.6.1.42). Catalysed by branched-chain amino acid aminotransferase: ilvE (KDC22_26125).
6. New starting compound: 2-Oxobutanoate <=> (S)-2-Aceto-2-hydroxybutanoate. Pyruvate + 2-Oxobutanoate <=> (S)-2-Aceto-2-hydroxybutanoate + CO2 (R08648, EC 2.2.1.6). Catalysed by acetolactate synthase I/II/III large subunit: ilvB, KDC22_21085, KDC22_30065; acetolactate synthase I/III small subunit: ilvN.
7. (S)-2-Aceto-2-hydroxybutanoate <=> (R)-3-Hydroxy-3-methyl-2-oxopentanoate (R05069, EC 1.1.1.86). Catalysed by ketol-acid reductoisomerase: ilvC.
8. (R)-3-Hydroxy-3-methyl-2-oxopentanoate <=> (R)-2,3-Dihydroxy-3-methylpentanoate. (R)-2,3-Dihydroxy-3-methylpentanoate + NADP+ <=> (R)-3-Hydroxy-3-methyl-2-oxopentanoate + NADPH + H+ (R05068, EC 1.1.1.86). Catalysed by ketol-acid reductoisomerase: ilvC.
9. (R)-2,3-Dihydroxy-3-methylpentanoate <=> (S)-3-Methyl-2-oxopentanoic acid. (R)-2,3-Dihydroxy-3-methylpentanoate <=> (S)-3-Methyl-2-oxopentanoic acid + H2O (R05070, EC 4.2.1.9). Catalysed by dihydroxy-acid dehydratase: ilvD.
10. (S)-3-Methyl-2-oxopentanoic acid <=> L-Isoleucine. L-Isoleucine + 2-Oxoglutarate <=> (S)-3-Methyl-2-oxopentanoic acid + L-Glutamate (R02199, EC 2.6.1.42). Catalysed by branched-chain amino acid aminotransferase: ilvE.

Histidine biosynthesis, PRPP => histidine (module M00026, complete in this genome)
1. 5-Phospho-alpha-D-ribose 1-diphosphate <=> 1-(5-Phospho-D-ribosyl)-ATP. 1-(5-Phospho-D-ribosyl)-ATP + Diphosphate <=> ATP + 5-Phospho-alpha-D-ribose 1-diphosphate (R01071, EC 2.4.2.17). Catalysed by ATP phosphoribosyltransferase: KDC22_00770; ATP phosphoribosyltransferase regulatory subunit: KDC22_00765.
2. 1-(5-Phospho-D-ribosyl)-ATP <=> Phosphoribosyl-AMP. 1-(5-Phospho-D-ribosyl)-ATP + H2O <=> Phosphoribosyl-AMP + Diphosphate (R04035, EC 3.6.1.31). Catalysed by phosphoribosyl-AMP cyclohydrolase / phosphoribosyl-ATP pyrophosphohydrolase: KDC22_00800.
3. Phosphoribosyl-AMP <=> 5-(5-Phospho-D-ribosylaminoformimino)-1-(5-phosphoribosyl)-imidazole-4-carboxamide. Phosphoribosyl-AMP + H2O <=> 5-(5-Phospho-D-ribosylaminoformimino)-1-(5-phosphoribosyl)-imidazole-4-carboxamide (R04037, EC 3.5.4.19). Catalysed by phosphoribosyl-AMP cyclohydrolase / phosphoribosyl-ATP pyrophosphohydrolase: KDC22_00800.
4. 5-(5-Phospho-D-ribosylaminoformimino)-1-(5-phosphoribosyl)-imidazole-4-carboxamide <=> N-(5'-Phospho-D-1'-ribulosylformimino)-5-amino-1-(5''-phospho-D-ribosyl)-4-imidazolecarboxamide (R04640, EC 5.3.1.16). Catalysed by phosphoribosylformimino-5-aminoimidazole carboxamide ribotide isomerase: hisA (KDC22_00790).
5. N-(5'-Phospho-D-1'-ribulosylformimino)-5-amino-1-(5''-phospho-D-ribosyl)-4-imidazolecarboxamide <=> D-erythro-1-(Imidazol-4-yl)glycerol 3-phosphate. N-(5'-Phospho-D-1'-ribulosylformimino)-5-amino-1-(5''-phospho-D-ribosyl)-4-imidazolecarboxamide + L-Glutamine <=> D-erythro-1-(Imidazol-4-yl)glycerol 3-phosphate + 1-(5'-Phosphoribosyl)-5-amino-4-imidazolecarboxamide + L-Glutamate (R04558, EC 4.3.2.10). Catalysed by imidazole glycerol-phosphate synthase subunit HisF: hisF (KDC22_00795); imidazole glycerol-phosphate synthase subunit HisH: hisH (KDC22_00785).
6. D-erythro-1-(Imidazol-4-yl)glycerol 3-phosphate <=> 3-(Imidazol-4-yl)-2-oxopropyl phosphate. D-erythro-1-(Imidazol-4-yl)glycerol 3-phosphate <=> 3-(Imidazol-4-yl)-2-oxopropyl phosphate + H2O (R03457, EC 4.2.1.19). Catalysed by imidazoleglycerol-phosphate dehydratase: hisB (KDC22_00780).
7. 3-(Imidazol-4-yl)-2-oxopropyl phosphate <=> L-Histidinol phosphate. L-Histidinol phosphate + 2-Oxoglutarate <=> 3-(Imidazol-4-yl)-2-oxopropyl phosphate + L-Glutamate (R03243, EC 2.6.1.9). Catalysed by histidinol-phosphate aminotransferase: KDC22_20840.
8. L-Histidinol phosphate <=> L-Histidinol. L-Histidinol phosphate + H2O <=> L-Histidinol + Orthophosphate (R03013, EC 3.1.3.15). Catalysed by histidinol-phosphatase (PHP family): hisJ (KDC22_00805), KDC22_27360.
9. L-Histidinol <=> L-Histidinal. L-Histidinol + NAD+ <=> L-Histidinal + NADH + H+ (R03012, EC 1.1.1.23). Catalysed by histidinol dehydrogenase: hisD (KDC22_00775).
10. L-Histidinal <=> L-Histidine. L-Histidinal + H2O + NAD+ <=> L-Histidine + NADH + H+ (R01163, EC 1.1.1.23). Catalysed by histidinol dehydrogenase: hisD.

C5 isoprenoid biosynthesis, non-mevalonate pathway (module M00096, complete in this genome)
1. D-Glyceraldehyde 3-phosphate + Pyruvate <=> 1-Deoxy-D-xylulose 5-phosphate. Pyruvate + D-Glyceraldehyde 3-phosphate <=> 1-Deoxy-D-xylulose 5-phosphate + CO2 (R05636, EC 2.2.1.7). Catalysed by 1-deoxy-D-xylulose-5-phosphate synthase: dxs (KDC22_21655).
2. 1-Deoxy-D-xylulose 5-phosphate <=> 2-C-Methyl-D-erythritol 4-phosphate. 2-C-Methyl-D-erythritol 4-phosphate + NADP+ <=> 1-Deoxy-D-xylulose 5-phosphate + NADPH + H+ (R05688, EC 1.1.1.267). Catalysed by 1-deoxy-D-xylulose-5-phosphate reductoisomerase: KDC22_19360.
3. 2-C-Methyl-D-erythritol 4-phosphate <=> 4-(Cytidine 5'-diphospho)-2-C-methyl-D-erythritol. 2-C-Methyl-D-erythritol 4-phosphate + CTP <=> 4-(Cytidine 5'-diphospho)-2-C-methyl-D-erythritol + Diphosphate (R05633, EC 2.7.7.60). Catalysed by 2-C-methyl-D-erythritol 4-phosphate cytidylyltransferase: ispD (KDC22_29900).
4. 4-(Cytidine 5'-diphospho)-2-C-methyl-D-erythritol <=> 2-Phospho-4-(cytidine 5'-diphospho)-2-C-methyl-D-erythritol. 4-(Cytidine 5'-diphospho)-2-C-methyl-D-erythritol + ATP <=> 2-Phospho-4-(cytidine 5'-diphospho)-2-C-methyl-D-erythritol + ADP (R05634, EC 2.7.1.148). Catalysed by 4-diphosphocytidyl-2-C-methyl-D-erythritol kinase: KDC22_00170.
5. 2-Phospho-4-(cytidine 5'-diphospho)-2-C-methyl-D-erythritol <=> 2-C-Methyl-D-erythritol 2,4-cyclodiphosphate. 2-Phospho-4-(cytidine 5'-diphospho)-2-C-methyl-D-erythritol <=> 2-C-Methyl-D-erythritol 2,4-cyclodiphosphate + CMP (R05637, EC 4.6.1.12). Catalysed by 2-C-methyl-D-erythritol 2,4-cyclodiphosphate synthase: KDC22_29895.
6. 2-C-Methyl-D-erythritol 2,4-cyclodiphosphate <=> 1-Hydroxy-2-methyl-2-butenyl 4-diphosphate. 2-C-Methyl-D-erythritol 2,4-cyclodiphosphate + 2 Reduced ferredoxin <=> 1-Hydroxy-2-methyl-2-butenyl 4-diphosphate + H2O + 2 Oxidized ferredoxin (R08689, EC 1.17.7.1). Catalysed by (E)-4-hydroxy-3-methylbut-2-enyl-diphosphate synthase: ispG (KDC22_26830). Alternatively: 1-Hydroxy-2-methyl-2-butenyl 4-diphosphate + H2O + Oxidized flavodoxin <=> 2-C-Methyl-D-erythritol 2,4-cyclodiphosphate + Reduced flavodoxin (R10859, EC 1.17.7.3). Catalysed by (E)-4-hydroxy-3-methylbut-2-enyl-diphosphate synthase: ispG.
7. 1-Hydroxy-2-methyl-2-butenyl 4-diphosphate <=> Isopentenyl diphosphate. 1-Hydroxy-2-methyl-2-butenyl 4-diphosphate + 2 Reduced ferredoxin + 2 H+ <=> Isopentenyl diphosphate + 2 Oxidized ferredoxin + H2O (R05884, EC 1.17.7.4). Catalysed by 4-hydroxy-3-methylbut-2-en-1-yl diphosphate reductase: KDC22_09045.
8. Isopentenyl diphosphate <=> Dimethylallyl diphosphate (R01123, EC 5.3.3.2). Catalysed by isopentenyl-diphosphate Delta-isomerase: fni (KDC22_30825).

Lysine biosynthesis, DAP aminotransferase pathway, aspartate => lysine (module M00527, complete in this genome)
1. L-Aspartate <=> 4-Phospho-L-aspartate. ATP + L-Aspartate <=> ADP + 4-Phospho-L-aspartate (R00480, EC 2.7.2.4). Catalysed by aspartate kinase: dapG (KDC22_19260), KDC22_21765.
2. 4-Phospho-L-aspartate <=> L-Aspartate 4-semialdehyde. L-Aspartate 4-semialdehyde + Orthophosphate + NADP+ <=> 4-Phospho-L-aspartate + NADPH + H+ (R02291, EC 1.2.1.11). Catalysed by aspartate-semialdehyde dehydrogenase: asd (KDC22_14155).
3. L-Aspartate 4-semialdehyde <=> (2S,4S)-4-Hydroxy-2,3,4,5-tetrahydrodipicolinate. L-Aspartate 4-semialdehyde + Pyruvate <=> (2S,4S)-4-Hydroxy-2,3,4,5-tetrahydrodipicolinate + H2O (R10147, EC 4.3.3.7). Catalysed by 4-hydroxy-tetrahydrodipicolinate synthase: dapA (KDC22_19120), dapA (KDC22_19255), KDC22_28015.
4. (2S,4S)-4-Hydroxy-2,3,4,5-tetrahydrodipicolinate <=> 2,3,4,5-Tetrahydrodipicolinate. 2,3,4,5-Tetrahydrodipicolinate + NAD+ + H2O <=> (2S,4S)-4-Hydroxy-2,3,4,5-tetrahydrodipicolinate + NADH + H+ (R04198, EC 1.17.1.8). Catalysed by 4-hydroxy-tetrahydrodipicolinate reductase: KDC22_20755. Alternatively: 2,3,4,5-Tetrahydrodipicolinate + NADP+ + H2O <=> (2S,4S)-4-Hydroxy-2,3,4,5-tetrahydrodipicolinate + NADPH + H+ (R04199, EC 1.17.1.8). Catalysed by 4-hydroxy-tetrahydrodipicolinate reductase: KDC22_20755.
5. 2,3,4,5-Tetrahydrodipicolinate <=> LL-2,6-Diaminoheptanedioate. LL-2,6-Diaminoheptanedioate + 2-Oxoglutarate <=> 2,3,4,5-Tetrahydrodipicolinate + L-Glutamate + H2O (R07613, EC 2.6.1.83). Catalysed by LL-diaminopimelate aminotransferase: KDC22_18135, KDC22_24720.
6. LL-2,6-Diaminoheptanedioate <=> meso-2,6-Diaminoheptanedioate (R02735, EC 5.1.1.7). Catalysed by diaminopimelate epimerase: KDC22_13605.
7. meso-2,6-Diaminoheptanedioate <=> L-Lysine. meso-2,6-Diaminoheptanedioate <=> L-Lysine + CO2 (R00451, EC 4.1.1.20). Catalysed by diaminopimelate decarboxylase: KDC22_17630, lysA (KDC22_21220).

Riboflavin biosynthesis, plants and bacteria, GTP => riboflavin/FMN/FAD (module M00125, complete in this genome)
1. GTP <=> 2,5-Diamino-6-(5-phospho-D-ribosylamino)pyrimidin-4(3H)-one. GTP + 4 H2O <=> Formate + 2,5-Diamino-6-(5-phospho-D-ribosylamino)pyrimidin-4(3H)-one + 2 Orthophosphate (R00425, EC 3.5.4.25). Catalysed by GTP cyclohydrolase II: KDC22_15435; 3,4-dihydroxy 2-butanone 4-phosphate synthase / GTP cyclohydrolase II: KDC22_21185.
2. 2,5-Diamino-6-(5-phospho-D-ribosylamino)pyrimidin-4(3H)-one <=> 5-Amino-6-(5'-phosphoribosylamino)uracil. 2,5-Diamino-6-(5-phospho-D-ribosylamino)pyrimidin-4(3H)-one + H2O <=> 5-Amino-6-(5'-phosphoribosylamino)uracil + Ammonia (R03459, EC 3.5.4.26). Catalysed by diaminohydroxyphosphoribosylaminopyrimidine deaminase / 5-amino-6-(5-phosphoribosylamino)uracil reductase: ribD (KDC22_21195).
3. 5-Amino-6-(5'-phosphoribosylamino)uracil <=> 5-Amino-6-(5'-phospho-D-ribitylamino)uracil. 5-Amino-6-(5'-phospho-D-ribitylamino)uracil + NADP+ <=> 5-Amino-6-(5'-phosphoribosylamino)uracil + NADPH + H+ (R03458, EC 1.1.1.193). Catalysed by diaminohydroxyphosphoribosylaminopyrimidine deaminase / 5-amino-6-(5-phosphoribosylamino)uracil reductase: ribD.
4. 5-Amino-6-(5'-phospho-D-ribitylamino)uracil <=> 5-Amino-6-(1-D-ribitylamino)uracil. Reaction R07280. No gene is listed for this step.
5. New starting compound: D-Ribulose 5-phosphate <=> L-3,4-Dihydroxybutan-2-one 4-phosphate. D-Ribulose 5-phosphate <=> L-3,4-Dihydroxybutan-2-one 4-phosphate + Formate (R07281, EC 4.1.99.12). Catalysed by 3,4-dihydroxy 2-butanone 4-phosphate synthase / GTP cyclohydrolase II: KDC22_21185.
6. 5-Amino-6-(1-D-ribitylamino)uracil + L-3,4-Dihydroxybutan-2-one 4-phosphate <=> 6,7-Dimethyl-8-(D-ribityl)lumazine. 5-Amino-6-(1-D-ribitylamino)uracil + L-3,4-Dihydroxybutan-2-one 4-phosphate <=> 6,7-Dimethyl-8-(D-ribityl)lumazine + 2 H2O + Orthophosphate (R04457, EC 2.5.1.78). Catalysed by 6,7-dimethyl-8-ribityllumazine synthase: KDC22_21180.
7. 6,7-Dimethyl-8-(D-ribityl)lumazine <=> Riboflavin. 2 6,7-Dimethyl-8-(D-ribityl)lumazine <=> Riboflavin + 5-Amino-6-(1-D-ribitylamino)uracil (R00066, EC 2.5.1.9). Catalysed by riboflavin synthase: KDC22_21190.
8. Riboflavin <=> FMN. ATP + Riboflavin <=> ADP + FMN (R00549, EC 2.7.1.26). Catalysed by riboflavin kinase / FMN adenylyltransferase: KDC22_19300.
9. FMN <=> FAD. ATP + FMN <=> Diphosphate + FAD (R00161, EC 2.7.7.2). Catalysed by riboflavin kinase / FMN adenylyltransferase: KDC22_19300.

Shikimate pathway, phosphoenolpyruvate + erythrose-4P => chorismate (module M00022, complete in this genome)
1. Phosphoenolpyruvate + D-Erythrose 4-phosphate <=> 2-Dehydro-3-deoxy-D-arabino-heptonate 7-phosphate. Phosphoenolpyruvate + D-Erythrose 4-phosphate + H2O <=> 2-Dehydro-3-deoxy-D-arabino-heptonate 7-phosphate + Orthophosphate (R01826, EC 2.5.1.54). Catalysed by 3-deoxy-7-phosphoheptulonate synthase: aroF (KDC22_09050); 3-deoxy-7-phosphoheptulonate synthase / chorismate mutase: KDC22_29005.
2. 2-Dehydro-3-deoxy-D-arabino-heptonate 7-phosphate <=> 3-Dehydroquinate. 2-Dehydro-3-deoxy-D-arabino-heptonate 7-phosphate <=> 3-Dehydroquinate + Orthophosphate (R03083, EC 4.2.3.4). Catalysed by 3-dehydroquinate synthase: aroB (KDC22_20880).
3. 3-Dehydroquinate <=> 3-Dehydroshikimate. 3-Dehydroquinate <=> 3-Dehydroshikimate + H2O (R03084, EC 4.2.1.10). Catalysed by 3-dehydroquinate dehydratase I: KDC22_04250.
4. 3-Dehydroshikimate <=> Shikimate. Shikimate + NADP+ <=> 3-Dehydroshikimate + NADPH + H+ (R02413, EC 1.1.1.25). Catalysed by shikimate dehydrogenase: aroE (KDC22_07970).
5. Shikimate <=> Shikimate 3-phosphate. ATP + Shikimate <=> ADP + Shikimate 3-phosphate (R02412, EC 2.7.1.71). Catalysed by shikimate kinase: KDC22_13400.
6. Shikimate 3-phosphate <=> 5-O-(1-Carboxyvinyl)-3-phosphoshikimate. Phosphoenolpyruvate + Shikimate 3-phosphate <=> Orthophosphate + 5-O-(1-Carboxyvinyl)-3-phosphoshikimate (R03460, EC 2.5.1.19). Catalysed by 3-phosphoshikimate 1-carboxyvinyltransferase: aroA (KDC22_13410).
7. 5-O-(1-Carboxyvinyl)-3-phosphoshikimate <=> Chorismate. 5-O-(1-Carboxyvinyl)-3-phosphoshikimate <=> Chorismate + Orthophosphate (R01714, EC 4.2.3.5). Catalysed by chorismate synthase: aroC (KDC22_20885).

Threonine biosynthesis, aspartate => homoserine => threonine (module M00018, complete in this genome)
1. L-Aspartate <=> 4-Phospho-L-aspartate. Reaction R00480 (dapG, KDC22_21765), as in step 1 of module M00527.
2. 4-Phospho-L-aspartate <=> L-Aspartate 4-semialdehyde. Reaction R02291 (asd), as in step 2 of module M00527.
3. L-Aspartate 4-semialdehyde <=> L-Homoserine. L-Homoserine + NAD+ <=> L-Aspartate 4-semialdehyde + NADH + H+ (R01773, EC 1.1.1.3). Catalysed by homoserine dehydrogenase: KDC22_26140. Alternatively: L-Homoserine + NADP+ <=> L-Aspartate 4-semialdehyde + NADPH + H+ (R01775, EC 1.1.1.3). Catalysed by homoserine dehydrogenase: KDC22_26140.
4. L-Homoserine <=> O-Phospho-L-homoserine. ATP + L-Homoserine <=> ADP + O-Phospho-L-homoserine (R01771, EC 2.7.1.39). Catalysed by homoserine kinase: KDC22_26135.
5. O-Phospho-L-homoserine <=> L-Threonine. O-Phospho-L-homoserine + H2O <=> L-Threonine + Orthophosphate (R01466, EC 4.2.3.1). Catalysed by threonine synthase: KDC22_04360.

Pantothenate biosynthesis, valine/L-aspartate => pantothenate (module M00119, complete in this genome)
1. L-Valine <=> 3-Methyl-2-oxobutanoic acid. Reaction R01214 (ilvE), as in step 5 of module M00019.
2. 3-Methyl-2-oxobutanoic acid <=> 2-Dehydropantoate. 5,10-Methylenetetrahydrofolate + 3-Methyl-2-oxobutanoic acid + H2O <=> Tetrahydrofolate + 2-Dehydropantoate (R01226, EC 2.1.2.11). Catalysed by 3-methyl-2-oxobutanoate hydroxymethyltransferase: panB (KDC22_20725).
3. 2-Dehydropantoate <=> (R)-Pantoate. (R)-Pantoate + NADP+ <=> 2-Dehydropantoate + NADPH + H+ (R02472, EC 1.1.1.169). Catalysed by 2-dehydropantoate 2-reductase: KDC22_11360, KDC22_16085, KDC22_16625, KDC22_24980.
4. New starting compound: L-Aspartate <=> beta-Alanine. L-Aspartate <=> beta-Alanine + CO2 (R00489, EC 4.1.1.11). Catalysed by aspartate 1-decarboxylase: KDC22_20715.
5. (R)-Pantoate + beta-Alanine <=> Pantothenate. ATP + (R)-Pantoate + beta-Alanine <=> AMP + Diphosphate + Pantothenate (R02473, EC 6.3.2.1). Catalysed by pantoate--beta-alanine ligase: panC (KDC22_20720).

Leucine biosynthesis, 2-oxoisovalerate => 2-oxoisocaproate (module M00432, complete in this genome)
1. 3-Methyl-2-oxobutanoic acid + Acetyl-CoA <=> alpha-Isopropylmalate. alpha-Isopropylmalate + CoA <=> Acetyl-CoA + 3-Methyl-2-oxobutanoic acid + H2O (R01213, EC 2.3.3.13). Catalysed by 2-isopropylmalate synthase: KDC22_05230, KDC22_06570, cimA (KDC22_11245).
2. alpha-Isopropylmalate <=> (2R,3S)-3-Isopropylmalate. alpha-Isopropylmalate <=> 2-Isopropylmaleate + H2O (R03968, EC 4.2.1.33). Catalysed by 3-isopropylmalate/(R)-2-methylmalate dehydratase large subunit: leuC (KDC22_20620); 3-isopropylmalate/(R)-2-methylmalate dehydratase small subunit: leuD (KDC22_20615). Then: (2R,3S)-3-Isopropylmalate <=> 2-Isopropylmaleate + H2O (R04001, EC 4.2.1.33). Catalysed by 3-isopropylmalate/(R)-2-methylmalate dehydratase large subunit: leuC; 3-isopropylmalate/(R)-2-methylmalate dehydratase small subunit: leuD.
3. (2R,3S)-3-Isopropylmalate => 4-Methyl-2-oxopentanoate. (2R,3S)-3-Isopropylmalate + NAD+ <=> (2S)-2-Isopropyl-3-oxosuccinate + NADH + H+ (R04426, EC 1.1.1.85). Catalysed by 3-isopropylmalate dehydrogenase: leuB (KDC22_06615). Then: 4-Methyl-2-oxopentanoate + CO2 <=> (2S)-2-Isopropyl-3-oxosuccinate (R01652). Non-enzymatic.

dTDP-L-Rha biosynthesis, Glc-1P => dTDP-L-Rha (module M00793, complete in this genome)
1. D-Glucose 1-phosphate <=> dTDP-glucose. dTTP + D-Glucose 1-phosphate <=> Diphosphate + dTDP-glucose (R02328, EC 2.7.7.24). Catalysed by glucose-1-phosphate thymidylyltransferase: KDC22_11700, KDC22_27275, rfbA (KDC22_30140), KDC22_32030.
2. dTDP-glucose <=> dTDP-4-oxo-6-deoxy-D-glucose. dTDP-glucose <=> dTDP-4-oxo-6-deoxy-D-glucose + H2O (R06513, EC 4.2.1.46). Catalysed by dTDP-glucose 4,6-dehydratase: KDC22_03470, rfbB (KDC22_26705), rfbB (KDC22_30045).
3. dTDP-4-oxo-6-deoxy-D-glucose <=> dTDP-4-dehydro-beta-L-rhamnose (R06514, EC 5.1.3.13). Catalysed by dTDP-4-dehydrorhamnose 3,5-epimerase: rfbC (KDC22_30145).
4. dTDP-4-dehydro-beta-L-rhamnose <=> dTDP-L-rhamnose. dTDP-L-rhamnose + NADP+ <=> dTDP-4-dehydro-beta-L-rhamnose + NADPH + H+ (R02777, EC 1.1.1.133). Catalysed by dTDP-4-dehydrorhamnose reductase: KDC22_27190, rfbD (KDC22_30040).

C10-C20 isoprenoid biosynthesis, bacteria (module M00364, complete in this genome)
1. Dimethylallyl diphosphate + Isopentenyl diphosphate <=> Geranyl diphosphate. Dimethylallyl diphosphate + Isopentenyl diphosphate <=> Diphosphate + Geranyl diphosphate (R01658, EC 2.5.1.1). Catalysed by geranylgeranyl diphosphate synthase, type II: KDC22_21660.
2. Geranyl diphosphate + Isopentenyl diphosphate <=> trans,trans-Farnesyl diphosphate. Geranyl diphosphate + Isopentenyl diphosphate <=> Diphosphate + trans,trans-Farnesyl diphosphate (R02003, EC 2.5.1.10). Catalysed by geranylgeranyl diphosphate synthase, type II: KDC22_21660.
3. trans,trans-Farnesyl diphosphate + Isopentenyl diphosphate <=> Geranylgeranyl diphosphate. trans,trans-Farnesyl diphosphate + Isopentenyl diphosphate <=> Diphosphate + Geranylgeranyl diphosphate (R02061, EC 2.5.1.29). Catalysed by geranylgeranyl diphosphate synthase, type II: KDC22_21660.

Cysteine biosynthesis, serine => cysteine (module M00021, complete in this genome)
1. L-Serine <=> O-Acetyl-L-serine. L-Serine + Acetyl-CoA <=> O-Acetyl-L-serine + CoA (R00586, EC 2.3.1.30). Catalysed by serine O-acetyltransferase: cysE (KDC22_29885).
2. O-Acetyl-L-serine + Hydrogen sulfide <=> L-Cysteine. O-Acetyl-L-serine + Hydrogen sulfide <=> L-Cysteine + Acetate (R00897, EC 2.5.1.47). Catalysed by cysteine synthase: cysK (KDC22_00325), cysK (KDC22_13000).

Heme biosynthesis, plants and bacteria, glutamate => heme (module M00121, partly present)
1. L-Glutamate <=> L-Glutamyl-tRNA(Glu). Reaction R05578. No gene is listed for this step.
2. L-Glutamyl-tRNA(Glu) <=> (S)-4-Amino-5-oxopentanoate. Reaction R04109. No gene is listed for this step.
3. (S)-4-Amino-5-oxopentanoate <=> 5-Aminolevulinate. 5-Aminolevulinate <=> (S)-4-Amino-5-oxopentanoate (R02272, EC 5.4.3.8). Catalysed by glutamate-1-semialdehyde 2,1-aminomutase: KDC22_03105, hemL (KDC22_26325).
4. 5-Aminolevulinate <=> Porphobilinogen. 2 5-Aminolevulinate <=> Porphobilinogen + 2 H2O (R00036, EC 4.2.1.24). Catalysed by porphobilinogen synthase: hemB (KDC22_26330).
5. Porphobilinogen <=> Hydroxymethylbilane. 4 Porphobilinogen + H2O <=> Hydroxymethylbilane + 4 Ammonia (R00084, EC 2.5.1.61). Catalysed by hydroxymethylbilane synthase: hemC (KDC22_26340).
6. Hydroxymethylbilane <=> Uroporphyrinogen III. Hydroxymethylbilane <=> Uroporphyrinogen III + H2O (R03165, EC 4.2.1.75). Catalysed by uroporphyrinogen-III synthase: KDC22_31060; uroporphyrinogen III methyltransferase / synthase: cobA (KDC22_26335).
7. Uroporphyrinogen III <=> Coproporphyrinogen III. Uroporphyrinogen III <=> Coproporphyrinogen III + 4 CO2 (R03197, EC 4.1.1.37). Catalysed by uroporphyrinogen decarboxylase: hemE (KDC22_11040).
8. Coproporphyrinogen III <=> Protoporphyrinogen IX. Coproporphyrinogen III + 2 S-Adenosyl-L-methionine <=> Protoporphyrinogen IX + 2 CO2 + 2 L-Methionine + 2 5'-Deoxyadenosine (R06895, EC 1.3.98.3). Catalysed by oxygen-independent coproporphyrinogen III oxidase: KDC22_05425.
9. Protoporphyrinogen IX <=> Protoporphyrin. Protoporphyrinogen IX + 3 Oxygen <=> Protoporphyrin + 3 Hydrogen peroxide (R03222, EC 1.3.3.4). Catalysed by protoporphyrinogen/coproporphyrinogen III oxidase: hemG (KDC22_11050). Alternatively: Protoporphyrinogen IX + 3 Quinone <=> Protoporphyrin + 3 Hydroquinone (R09489, EC 1.3.5.3). Catalysed by menaquinone-dependent protoporphyrinogen oxidase: KDC22_18225.
10. Protoporphyrin <=> Heme. Protoporphyrin + Fe2+ <=> Heme + 2 H+ (R00310, EC 4.98.1.1). Catalysed by protoporphyrin/coproporphyrin ferrochelatase: hemH (KDC22_06795), KDC22_11045.

Tryptophan biosynthesis, chorismate => tryptophan (module M00023, partly present)
1. Chorismate <=> Anthranilate. Chorismate + Ammonia <=> Anthranilate + Pyruvate + H2O (R00985, EC 4.1.3.27). Catalysed by anthranilate synthase component I: trpE (KDC22_20870). Alternatively: Chorismate + L-Glutamine <=> Anthranilate + Pyruvate + L-Glutamate (R00986, EC 4.1.3.27). Catalysed by anthranilate synthase component I: trpE.
2. Anthranilate <=> N-(5-Phospho-D-ribosyl)anthranilate. N-(5-Phospho-D-ribosyl)anthranilate + Diphosphate <=> Anthranilate + 5-Phospho-alpha-D-ribose 1-diphosphate (R01073, EC 2.4.2.18). Catalysed by anthranilate phosphoribosyltransferase: KDC22_15965, trpD (KDC22_20865).
3. N-(5-Phospho-D-ribosyl)anthranilate <=> 1-(2-Carboxyphenylamino)-1-deoxy-D-ribulose 5-phosphate (R03509, EC 5.3.1.24). Catalysed by phosphoribosylanthranilate isomerase: KDC22_20855.
4. 1-(2-Carboxyphenylamino)-1-deoxy-D-ribulose 5-phosphate <=> Indoleglycerol phosphate. 1-(2-Carboxyphenylamino)-1-deoxy-D-ribulose 5-phosphate <=> Indoleglycerol phosphate + CO2 + H2O (R03508, EC 4.1.1.48). Catalysed by indole-3-glycerol phosphate synthase: trpC (KDC22_20860).
5. Indoleglycerol phosphate <=> L-Tryptophan. L-Serine + Indoleglycerol phosphate <=> L-Tryptophan + D-Glyceraldehyde 3-phosphate + H2O (R02722, EC 4.2.1.20). Catalysed by tryptophan synthase alpha chain: KDC22_20845; tryptophan synthase beta chain: trpB (KDC22_20850).

Siroheme biosynthesis, glutamyl-tRNA => siroheme (module M00846, partly present)
1. L-Glutamyl-tRNA(Glu) <=> (S)-4-Amino-5-oxopentanoate. Reaction R04109. No gene is listed for this step.
2. (S)-4-Amino-5-oxopentanoate <=> 5-Aminolevulinate. Reaction R02272 (KDC22_03105, hemL), as in step 3 of module M00121.
3. 5-Aminolevulinate <=> Porphobilinogen. Reaction R00036 (hemB), as in step 4 of module M00121.
4. Porphobilinogen <=> Hydroxymethylbilane. Reaction R00084 (hemC), as in step 5 of module M00121.
5. Hydroxymethylbilane <=> Uroporphyrinogen III. Reaction R03165 (KDC22_31060, cobA), as in step 6 of module M00121.
6. Uroporphyrinogen III <=> Precorrin 2. 2 S-Adenosyl-L-methionine + Uroporphyrinogen III <=> 2 S-Adenosyl-L-homocysteine + Precorrin 2 (R03194, EC 2.1.1.107). Catalysed by uroporphyrin-III C-methyltransferase: cobA (KDC22_15990); uroporphyrinogen III methyltransferase / synthase: cobA.
7. Precorrin 2 <=> Sirohydrochlorin. Precorrin 2 + NAD+ <=> Sirohydrochlorin + NADH + H+ (R03947, EC 1.3.1.76). Catalysed by precorrin-2 dehydrogenase: KDC22_26345.
8. Sirohydrochlorin <=> Siroheme. Reaction R02864. No gene is listed for this step.

Petrobactin biosynthesis, spermidine => petrobactin (module M01060, partly present)
1. 3-Dehydroshikimate <=> 3,4-Dihydroxybenzoate. 3-Dehydroshikimate <=> 3,4-Dihydroxybenzoate + H2O (R01627, EC 4.2.1.118). Catalysed by 3-dehydroshikimate dehydratase: KDC22_17620.
2. 3,4-Dihydroxybenzoate => (3,4-Dihydroxybenzoyl)adenylate. ATP + 3,4-Dihydroxybenzoate <=> Diphosphate + (3,4-Dihydroxybenzoyl)adenylate (R12576, EC 6.2.1.62). Catalysed by 3,4-dihydroxybenzoate---[aryl-carrier protein] ligase: KDC22_17570.
3. (3,4-Dihydroxybenzoyl)adenylate => 3,4-Dihydroxybenzoyl-[aryl-carrier protein]. (3,4-Dihydroxybenzoyl)adenylate + Aryl-carrier protein <=> AMP + 3,4-Dihydroxybenzoyl-[aryl-carrier protein] (R12577, EC 6.2.1.62). Catalysed by 3,4-dihydroxybenzoate---[aryl-carrier protein] ligase: KDC22_17570.
4. New starting compound: Spermidine + Citrate => N-Citryl-spermidine. Reaction R12596. No gene is listed for this step.
5. N-Citryl-spermidine => N8,N'8-Citryl-bis(spermidine). Reaction R12598. No gene is listed for this step.
6. N8,N'8-Citryl-bis(spermidine) => N1-(3,4-Dihydroxybenzoyl)-N8,N'8-citryl-bis(spermidine). N8,N'8-Citryl-bis(spermidine) + 3,4-Dihydroxybenzoyl-[aryl-carrier protein] <=> N1-(3,4-Dihydroxybenzoyl)-N8,N'8-citryl-bis(spermidine) + Aryl-carrier protein (R12600). Catalysed by petrobactin synthase: KDC22_17585.
